380_genome (pavan-kumar-s/community_modelling): glycolate and glyoxylate degradation I
Organism: an organism or community that the file does not name
4 reactions and 4 genes.

- ATP + Glycerate -> H+ + ADP + 2-Phospho-D-glycerate in the cytosol. ATP:(R)-glycerate 2-phosphotransferase (EC 2.7.1.31), encoded by NODE_5_244760_245884.
- Glycolate + Ubiquinone-8 -> Glyoxalate + Ubiquinol-8 in the cytosol. Glycolate oxidase (EC 1.1.99.14), no gene assigned.
- H+ + 2 Glyoxalate -> CO2 + Tartronate semialdehyde in the cytosol. glyoxylate carboxy-lyase (dimerizing; tartronate-semialdehyde-forming) (EC 4.1.1.47), encoded by NODE_20_14792_16405 or NODE_3_52755_54458 or NODE_4_185272_186930.
- H+ + FAD + Glycolate -> Glyoxalate + FADH2 in the cytosol. Glycolate:(FAD) 2-oxidoreductase (EC 1.1.99.14), no gene assigned.

Genes: NODE_20_14792_16405, NODE_3_52755_54458, NODE_4_185272_186930, NODE_5_244760_245884